One subsystem of AGORA2 Salmonella enterica subsp enterica serovar Agona str 33 A 05, a genome-scale metabolic model of Salmonella enterica subsp enterica serovar Agona str 33 A 05, version 2.01: 4 reactions and 8 genes.

1. Retinol Dehydrogenase (All-Trans), EC 1.1.1.1, 1.1.1.105
   NAD+ + All-trans-Retinol <-> H+ + NADH + All-trans-Retinal  (cytosol)
   Genes: SA33_RS14390 or SA33_RS15310 or SA33_RS26055 or WP_000152567.1 or WP_000864936.1
   Rhea 21287; KEGG R02124; MetaNetX MNXR103439

2. Retinol Isomerase (11-Cis), EC 5.2.1.7
   All-trans-Retinol <-> 11-cis-retinol  (cytosol)
   Genes: WP_001216339.1
   MetaNetX MNXR104002

3. Long-Chain-Alcohol O-Fatty-Acyltransferase, EC 2.3.1.75, 2.3.1.76, 2.3.1.135
   Palmitoyl-CoA (n-C16:0CoA) + 11-cis-retinol <-> 11-Cis-Retinyl-Palmitate + CoA  (cytosol)
   Genes: SA33_RS20325 or WP_000086692.1
   KEGG R08381

4. Acyl-CoA:retinol O-acyltransferase
   Acyl coenzyme A + All-trans-Retinol <-> Retinyl Ester + CoA + H+  (cytosol)
   Genes: WP_000086692.1 or SA33_RS20325

Subsystem: Vitamin A metabolism